# D-Amino acid metabolism - Rhodococcus sp. D-6
KEGG pathway rhox00470
Organism: Rhodococcus sp. D-6 (Prokaryotes > Bacteria > Actinomycetota > Rhodococcus)
Projected from a reference pathway through KEGG orthologs, so not all of it need apply to this organism.
Class: Metabolism > Metabolism of other amino acids

[Reactions]
L-Arginine <=> D-Arginine (R00567, EC 5.1.1.10). Catalysed by amino-acid racemase: RBB84_07985.
L-Alanine <=> D-Alanine (R00401, EC 5.1.1.1). Catalysed by alanine racemase: alr (RBB84_13050).
D-Alanine => D-Alanyl-D-alanine. ATP + 2 D-Alanine <=> ADP + Orthophosphate + D-Alanyl-D-alanine (R01150, EC 6.3.2.4). Catalysed by D-alanine-D-alanine ligase: RBB84_10525.
L-Glutamine <=> D-Glutamine (R00579, EC 5.1.1.10). Catalysed by amino-acid racemase: RBB84_07985.
D-Glutamine => D-Glutamate. D-Glutamine + H2O <=> D-Glutamate + Ammonia (R01579, EC 3.5.1.2). Catalysed by glutaminase: RBB84_20465; phosphoribosylformylglycinamidine synthase subunit PurQ / glutaminase: purQ (RBB84_24480).
D-Glutamate => UDP-N-acetylmuramoyl-L-alanyl-D-glutamate. ATP + UDP-N-acetylmuramoyl-L-alanine + D-Glutamate <=> ADP + Orthophosphate + UDP-N-acetylmuramoyl-L-alanyl-D-glutamate (R02783, EC 6.3.2.9). Catalysed by UDP-N-acetylmuramoylalanine--D-glutamate ligase: murD (RBB84_09670).
L-Glutamate <=> D-Glutamate (R00260, EC 5.1.1.3). Catalysed by glutamate racemase: RBB84_13580.
L-Serine <=> D-Serine (R00589, EC 5.1.1.10). Catalysed by amino-acid racemase: RBB84_07985.
L-Ornithine <=> D-Ornithine (R00672, EC 5.1.1.10). Catalysed by amino-acid racemase: RBB84_07985.
D-Phenylalanine => Phenylpyruvate. D-Phenylalanine + H2O + Quinone <=> Phenylpyruvate + Ammonia + Hydroquinone (R01374, EC 1.4.5.1). Catalysed by D-amino-acid dehydrogenase: RBB84_14710.
L-Cysteine <=> D-Cysteine (R00903, EC 5.1.1.10). Catalysed by amino-acid racemase: RBB84_07985.
LL-2,6-Diaminoheptanedioate <=> meso-2,6-Diaminoheptanedioate (R02735, EC 5.1.1.7). Catalysed by diaminopimelate epimerase: dapF (RBB84_05770).
meso-2,6-Diaminoheptanedioate => L-Lysine. meso-2,6-Diaminoheptanedioate <=> L-Lysine + CO2 (R00451, EC 4.1.1.20). Catalysed by diaminopimelate decarboxylase: lysA (RBB84_04105).
L-Lysine <=> D-Lysine (R00460, EC 5.1.1.10). Catalysed by amino-acid racemase: RBB84_07985.
